blankName (QuantitativeBiology/ai-hackathon-humangem): Heparan sulfate degradation
Organism: Homo sapiens
30 reactions and 13 genes.

1. MAR07225, EC 3.2.1.166
   H2O + heparan sulfate proteoglycan → [protein]-L-serine + heparan sulfate, free chain  (lysosome)
   Genes: HPSE2 or HPSE

2. MAR07226, EC 3.1.6.14
   H2O + heparan sulfate, free chain → H+ + heparan sulfate, degradation product 1 + sulfate  (lysosome)
   Genes: GNS

3. MAR07227, EC 3.10.1.1
   H2O + heparan sulfate, degradation product 1 → H+ + heparan sulfate, degradation product 2 + sulfate  (lysosome)
   Genes: SGSH

4. MAR07228, EC 2.3.1.78
   acetyl-CoA [cytosol] + heparan sulfate, degradation product 2 [lysosome] → CoA [cytosol] + H+ [lysosome] + heparan sulfate, degradation product 3 [lysosome]
   Genes: HGSNAT

5. MAR07229, EC 3.2.1.50
   H2O + heparan sulfate, degradation product 3 → heparan sulfate, degradation product 4 + N-acetylglucosamine  (lysosome)
   Genes: NAGLU

6. MAR07230, EC 3.2.1.76
   H2O + heparan sulfate, degradation product 4 → heparan sulfate, degradation product 5 + L-iduronic acid  (lysosome)
   Genes: IDUA

7. MAR07231, EC 3.1.6.14
   H2O + heparan sulfate, degradation product 5 → H+ + heparan sulfate, degradation product 6 + sulfate  (lysosome)
   Genes: GNS

8. MAR07232, EC 3.10.1.1
   H2O + heparan sulfate, degradation product 6 → H+ + heparan sulfate, degradation product 7 + sulfate  (lysosome)
   Genes: SGSH

9. MAR07233, EC 2.3.1.78
   acetyl-CoA [cytosol] + heparan sulfate, degradation product 7 [lysosome] → CoA [cytosol] + H+ [lysosome] + heparan sulfate, degradation product 8 [lysosome]
   Genes: HGSNAT

10. MAR07234, EC 3.2.1.50
   H2O + heparan sulfate, degradation product 8 → heparan sulfate, degradation product 9 + N-acetylglucosamine  (lysosome)
   Genes: NAGLU

11. MAR07235, EC 3.2.1.31
   H2O + heparan sulfate, degradation product 9 → glucuronate + heparan sulfate, degradation product 10  (lysosome)
   Genes: KL or GUSB

12. MAR07236
   H2O + heparan sulfate, degradation product 10 → H+ + heparan sulfate, degradation product 11 + sulfate  (lysosome)

13. MAR07237, EC 3.1.6.14
   H2O + heparan sulfate, degradation product 11 → H+ + heparan sulfate, degradation product 12 + sulfate  (lysosome)
   Genes: GNS

14. MAR07238, EC 3.10.1.1
   H2O + heparan sulfate, degradation product 12 → H+ + heparan sulfate, degradation product 13 + sulfate  (lysosome)
   Genes: SGSH

15. MAR07239, EC 2.3.1.78
   acetyl-CoA [cytosol] + heparan sulfate, degradation product 13 [lysosome] → CoA [cytosol] + H+ [lysosome] + heparan sulfate, degradation product 14 [lysosome]
   Genes: HGSNAT

16. MAR07240, EC 3.2.1.50
   H2O + heparan sulfate, degradation product 14 → heparan sulfate, degradation product 15 + N-acetylglucosamine  (lysosome)
   Genes: NAGLU

17. MAR07241, EC 3.1.6.13
   H2O + heparan sulfate, degradation product 15 → H+ + heparan sulfate, degradation product 16 + sulfate  (lysosome)
   Genes: IDS

18. MAR07242, EC 3.2.1.76
   H2O + heparan sulfate, degradation product 16 → heparan sulfate, degradation product 17 + L-iduronic acid  (lysosome)
   Genes: IDUA

19. MAR07243
   H2O + heparan sulfate, degradation product 17 → H+ + heparan sulfate, degradation product 18 + sulfate  (lysosome)

20. MAR07244, EC 3.10.1.1
   H2O + heparan sulfate, degradation product 18 → H+ + heparan sulfate, degradation product 19 + sulfate  (lysosome)
   Genes: SGSH

21. MAR07245, EC 2.3.1.78
   acetyl-CoA [cytosol] + heparan sulfate, degradation product 19 [lysosome] → CoA [cytosol] + H+ [lysosome] + heparan sulfate, degradation product 20 [lysosome]
   Genes: HGSNAT

22. MAR07246, EC 3.2.1.50
   H2O + heparan sulfate, degradation product 20 → heparan sulfate, degradation product 21 + N-acetylglucosamine  (lysosome)
   Genes: NAGLU

23. MAR07247, EC 3.1.6.13
   H2O + heparan sulfate, degradation product 21 → H+ + heparan sulfate, degradation product 22 + sulfate  (lysosome)
   Genes: IDS

24. MAR07248, EC 3.2.1.76
   H2O + heparan sulfate, degradation product 22 → heparan sulfate, degradation product 23 + L-iduronic acid  (lysosome)
   Genes: IDUA

25. MAR07249
   H2O + heparan sulfate, degradation product 23 → H+ + heparan sulfate, degradation product 24 + sulfate  (lysosome)

26. MAR07250, EC 3.2.1.50
   H2O + heparan sulfate, degradation product 24 → heparan sulfate, degradation product 25 + N-acetylglucosamine  (lysosome)
   Genes: NAGLU

27. MAR07251
   3 H2O + heparan sulfate, degradation product 25 → D-xylose + 2 galactose + glucuronate  (lysosome)

28. MAR07571, EC 3.2.1.31
   H2O + hyaluronate → glucuronate + hyaluronan degradation product 1  (lysosome)
   Genes: KL or GUSB

29. MAR07572, EC 3.2.1.52
   H2O + hyaluronan degradation product 1 → hyaluronan biosynthesis, precursor 1 + N-acetylglucosamine  (lysosome)
   Genes: HEXB or HEXD or HEXA

30. MAR07573
   2 H2O + hyaluronan biosynthesis, precursor 1 → glucuronate + N-acetylglucosamine  (lysosome)
   Genes: GUSB

Genes: HPSE2, HPSE, GNS, SGSH, HGSNAT, NAGLU, IDUA, KL, GUSB, IDS, HEXB, HEXD, HEXA